One subsystem of 312175.13 (emmamglass/PATHGENN), a genome-scale metabolic model of Leptospira interrogans serovar Bataviae: 8 reactions and 13 genes.
The model file names no subsystems; reactions are grouped by the subsystem or pathway that their identifiers have in BiGG, VMH, KEGG or MetaCyc, so a group may be only a fragment of its pathway.
The model names genes by KEGG entries, such as lic:LIC_12466. These are probably homologs, not this organism's own genes.

1. ATP:carbamate phosphotransferase, EC 2.7.2.2
   Carbamate + ATP ⇌ ADP + Carbamoylphosphate  (cytosol)
   Genes: lic:LIC_12466 or haxi:HAALTHF_04080n or ctc:CTC_01706 or lil:LA_0727

2. reduced ferredoxin:dinitrogen oxidoreductase (ATP-hydrolysing), EC 1.18.6.1
   N2 + 16 H2O + 16 ATP + 8 Reducedferredoxin ⇌ 16 ADP + 16 Phosphate + 2 NH3 + 6 H+ + 8 Oxidizedferredoxin + H2  (cytosol)
   Genes: metf:CFE53_03355 or ckl:CKL_3081 or ceu:A7L45_06245 or mey:TM49_15590

3. Hydroxylamine Reductase (Nadh), EC 1.7.1.10, 1.7.99.1
   Hydroxylamine + NADH + 2 H+ → H2O + NAD + NH3  (cytosol)
   Genes: cle:Clole_1194

4. ethylnitronate:oxygen 2-oxidoreductase (nitrite-forming), EC 1.13.12.16
   Ethylnitronate + O2 + H+ + FMNH2 ⇌ H2O + FMN + Acetaldehyde + Nitrite  (cytosol)
   Genes: lil:LA_2727

5. ammonia:ferricytochrome-c oxidoreductase, EC 1.7.2.2
   2 H2O + NH3 + 6 Cytochrome c3+ ⇌ Nitrite + 7 H+ + 6 Cytochrome c2+  (cytosol)
   Genes: fcl:A4G17_00490

6. Nitrite Reductase (No-Forming), EC 1.7.2.1
   H+ + Nitrite + Cytochrome c2+ ⇌ NO + H2O + Cytochrome c3+  (cytosol)
   Genes: lkm:EFP84_17850

7. Nitric-Oxide:Oxidized Azurin Oxidoreductase, EC 1.7.2.1
   Oxidized azurin + H2O + NO ⇌ Reduced azurin + H+ + Nitrite  (cytosol)
   Genes: lkm:EFP84_17850

8. ammonium-hydroxide:NADP+ oxidoreductase, EC 1.7.1.4
   3 NADH + 4 H+ + Nitrite → NH4OH + H2O + 3 NAD  (cytosol)
   Genes: gog:C1280_15680

Subsystem: Nitrogen metabolism